Sulfur cycle - Salmonella enterica subsp. enterica serovar Schwarzengrund
KEGG pathway sew01320
Organism: Salmonella enterica subsp. enterica serovar Schwarzengrund (Prokaryotes > Bacteria > Enterobacteria > Salmonella)
Projected from a reference pathway through KEGG orthologs, so not all of it need apply to this organism.
Class: Pathway map

Assimilatory sulfate reduction, sulfate => H2S (module M00176, complete in this genome):
1. Sulfate => Adenylyl sulfate. ATP + Sulfate <=> Diphosphate + Adenylyl sulfate (R00529, EC 2.7.7.4). Catalysed by sulfate adenylyltransferase subunit 1: SeSA_A3085; sulfate adenylyltransferase subunit 2: cysD (SeSA_A3086).
2. Adenylyl sulfate => 3'-Phosphoadenylyl sulfate. ATP + Adenylyl sulfate <=> ADP + 3'-Phosphoadenylyl sulfate (R00509, EC 2.7.1.25). Catalysed by adenylylsulfate kinase: cysC (SeSA_A3084).
3. 3'-Phosphoadenylyl sulfate => Sulfite. Thioredoxin + 3'-Phosphoadenylyl sulfate <=> Thioredoxin disulfide + Sulfite + Adenosine 3',5'-bisphosphate (R02021, EC 1.8.4.8). Catalysed by phosphoadenosine phosphosulfate reductase: cysH (SeSA_A3100).
4. Sulfite => Hydrogen sulfide. Hydrogen sulfide + 3 NADP+ + 3 H2O <=> Sulfite + 3 NADPH + 3 H+ (R00858, EC 1.8.1.2). Catalysed by sulfite reductase (NADPH) flavoprotein alpha-component: SeSA_A3102; sulfite reductase (NADPH) hemoprotein beta-component: cysI (SeSA_A3101).

Further reactions:
  Hydrogen sulfide => L-Cysteine. O-Acetyl-L-serine + Hydrogen sulfide <=> L-Cysteine + Acetate (R00897, EC 2.5.1.47). Catalysed by cysteine synthase: SeSA_A0517, cysK (SeSA_A2665).
  Links Tetrathionate and Thiosulfate. Tetrathionate + 2 e- <=> 2 Thiosulfate (R10150). Catalysed by tetrathionate reductase subunit A: SeSA_A1480; tetrathionate reductase subunit B: SeSA_A1482; tetrathionate reductase subunit C: SeSA_A1481.

Modules complete in this genome:
  Cysteine biosynthesis, serine => cysteine (M00021)
  Assimilatory sulfate reduction, sulfate => H2S (M00176)
